De Novo Triacylglycerol Biosynthesis TG(15:0/16:1(9Z)/20:5(5Z,8Z,11Z,14Z,17Z)) (SMP0088824, PW089843)

Organism: Rattus norvegicus
Category: Metabolic

Summary:
A triglyceride (TG, triacylglycerol, TAG, or triacylglyceride) is an ester derived from glycerol and three fatty acids. Triglycerides are the main constituents of body fat in humans and other animals, as well as vegetable fat. They are also present in the blood to enable the bidirectional transference of adipose fat and blood glucose from the liver, and are a major component of human skin oils (Wikipedia). De novo biosynthesis of triglycerides is also known as the phosphatidic acid pathway, and it is mainly associated with the liver and adipose tissue. All membrane-localized enzymes are coloured dark green in the image. First, dihydroxyacetone phosphate (or glycerone phosphate) from glycolysis is used by the cytosolic enzyme glycerol-3-phosphate dehydrogenase [NAD(+)] to synthesize sn-glycerol 3-phosphate. Second, the mitochondrial outer membrane enzyme glycerol-3-phosphate acyltransferase esterifies an acyl-group to the sn-1 position of sn-glycerol 3-phosphate to form 1-acyl-sn-glycerol 3-phosphate (lysophosphatidic acid or LPA). The next three steps are localized to the endoplasmic reticulum membrane. The enzyme 1-acyl-sn-glycerol-3-phosphate acyltransferase converts LPA into phosphatidic acid (1,2-diacyl-sn-glycerol 3-phosphate) by esterifying an acyl-group to the sn-2 position of the glycerol backbone. Next, magnesium-dependent phosphatidate phosphatase catalyzes the conversion of phosphatidic acid into diacylglycerol. Last, the enzyme diacylglycerol O-acyltransferase synthesizes triacylglycerol from diacylglycerol and a fatty acyl-CoA.

Proteins:
Glycerol-3-phosphate dehydrogenase [NAD(+)] (Gpd1l, D3ZAP9); Glycerol-3-phosphate acyltransferase 2, mitochondrial (Gpat2, D3ZI76); 1-acylglycerol-3-phosphate O-acyltransferase 1; Lipin 2; Diacylglycerol O-acyltransferase 1 (Dgat1, Q9ERM3)

Metabolites:
Coenzyme A; DG(15:0/16:1(9Z)/0:0); Dihydroxyacetone phosphate; Eicosapentaenoyl-CoA; Glycerol 3-phosphate; Hydrogen Ion; LPA(15:0/0:0); NAD; NADH; PA(15:0/16:1(9Z)); Palmitoleyl-CoA; Pentadecanoyl-CoA; Phosphate; TG(15:0/16:1(9Z)/20:5(5Z,8Z,11Z,14Z,17Z)); Water

Reactions:
1. NADH + Dihydroxyacetone phosphate + Hydrogen Ion => NAD + Glycerol 3-phosphate; catalyst: Glycerol-3-phosphate dehydrogenase [NAD(+)], cytoplasmic (Gpd1l)
2. Pentadecanoyl-CoA + Glycerol 3-phosphate => Coenzyme A + LPA(15:0/0:0); catalyst: Glycerol-3-phosphate acyltransferase 2, mitochondrial (Gpat2)
3. Transport: LPA(15:0/0:0) [Mitochondrial Outer Membrane] => LPA(15:0/0:0) [Endoplasmic Reticulum Membrane]
4. LPA(15:0/0:0) + Palmitoleyl-CoA => Coenzyme A + PA(15:0/16:1(9Z)); catalyst: 1-acylglycerol-3-phosphate O-acyltransferase 1
5. Water + PA(15:0/16:1(9Z)) => DG(15:0/16:1(9Z)/0:0) + Phosphate; catalyst: Lipin 2
6. Eicosapentaenoyl-CoA + DG(15:0/16:1(9Z)/0:0) => Coenzyme A + TG(15:0/16:1(9Z)/20:5(5Z,8Z,11Z,14Z,17Z)); catalyst: Diacylglycerol O-acyltransferase (Dgat1)

Linked pathways:
Glycolysis via Dihydroxyacetone phosphate